A KEGG organism pathway
Organism: Chlorobium phaeobacteroides DSM 266 (Prokaryotes > Bacteria > Chlorobiota > Chlorobium)
Projected from a reference pathway through KEGG orthologs, so not all of it need apply to this organism.

Genes
Cpha266_0687: exonuclease RecJ [K07462; EC 3.1.-.-]
Cpha266_2303: single-strand binding protein [K03111]
Cpha266_2511: single-strand binding protein [K03111]
Cpha266_0003: DNA replication and repair protein RecF [K03629]
Cpha266_2556: DNA replication and repair protein RecO [K03584]
Cpha266_1172: recombination protein RecR [K06187]
Cpha266_2289: recA protein [K03553]
Cpha266_0536: DNA polymerase I [K02335; EC 2.7.7.7]
Cpha266_0390: Holliday junction DNA helicase subunit RuvA [K03550]
Cpha266_0569: Holliday junction DNA helicase RuvB [K03551; EC 5.6.2.4]
Cpha266_0539: crossover junction endodeoxyribonuclease RuvC [K01159; EC 3.1.21.10]
Cpha266_0634: putative transcriptional regulator [K03655; EC 5.6.2.4]
Cpha266_0641: putative transcriptional regulator [K03655; EC 5.6.2.4]
Cpha266_1129: putative transcriptional regulator [K03655; EC 5.6.2.4]
Cpha266_1399: putative transcriptional regulator [K03655; EC 5.6.2.4]
Cpha266_1706: putative transcriptional regulator [K03655; EC 5.6.2.4]
Cpha266_2072: ATP-dependent DNA helicase RecG [K03655; EC 5.6.2.4]
Cpha266_2603: putative transcriptional regulator [K03655; EC 5.6.2.4]
Cpha266_1401: DNA helicase/exodeoxyribonuclease V, beta subunit [K03582; EC 3.1.11.5]
Cpha266_1402: DNA helicase/exodeoxyribonuclease V, gamma subunit [K03583; EC 3.1.11.5]
Cpha266_0838: helicase, RecD/TraA family [K03581; EC 3.1.11.5]
Cpha266_1400: DNA helicase/exodeoxyribonuclease V, alpha subunit [K03581; EC 3.1.11.5]
Cpha266_1195: DNA polymerase III, alpha subunit [K02337; EC 2.7.7.7]
Cpha266_0002: DNA polymerase III, beta subunit [K02338; EC 2.7.7.7]
Cpha266_1652: DNA polymerase III, subunits gamma and tau [K02343; EC 2.7.7.7]
Cpha266_2304: DNA polymerase III, delta subunit [K02340; EC 2.7.7.7]
Cpha266_0587: DNA-directed DNA polymerase [K02341; EC 2.7.7.7]
Cpha266_1576: DNA polymerase III, epsilon subunit [K02342; EC 2.7.7.7]
Cpha266_1542: primosomal protein N' [K04066; EC 5.6.2.4]

Name of this pathway: Homologous recombination - Chlorobium phaeobacteroides DSM 266
KEGG pathway cph03440
Class: Genetic Information Processing > Replication and repair

Homologous recombination (HR) is essential for the accurate repair of DNA double-strand breaks (DSBs), potentially lethal lesions. HR takes place in the late S-G2 phase of the cell cycle and involves the generation of a single-stranded region of DNA, followed by strand invasion, formation of a Holliday junction, DNA synthesis using the intact strand as a template, branch migration and resolution. It is investigated that RecA/Rad51 family proteins play a central role. The breast cancer susceptibility protein Brca2 and the RecQ helicase BLM (Bloom syndrome mutated) are tumor suppressors that maintain genome integrity, at least in part, through HR.
